One subsystem of 1321939.6 (emmamglass/PATHGENN), a genome-scale metabolic model of Helicobacter pylori UM037: 10 reactions and 11 genes.
The model file names no subsystems; reactions are grouped by the subsystem or pathway that their identifiers have in BiGG, VMH, KEGG or MetaCyc, so a group may be only a fragment of its pathway.
Gene identifiers with a prefix, such as hpyi:K750_04295, appear to be sequence matches in KEGG and can belong to other species.

- Nicotinamide ribonucleotide + H2O <-> N-Ribosylnicotinamide + Phosphate in the cytosol. Nicotinamide ribonucleotide phosphohydrolase (EC 3.1.3.5), encoded by hpyi:K750_04295 or tnr:Thena_1171.
- Phosphate + N-Ribosylnicotinamide <-> Nicotinamide + H+ + Ribose 1-phosphate in the cytosol. N-Ribosylnicotinamide:orthophosphate ribosyltransferase (EC 2.4.2.1), encoded by hpyi:K750_02545 or ssg:Selsp_0827.
- Nicotinate D-ribonucleoside + Phosphate <-> H+ + Niacin + Ribose 1-phosphate in the cytosol. Nicotinate D-ribonucleoside:orthophosphate ribosyltransferase (EC 2.4.2.1), encoded by hpyi:K750_02545 or ssg:Selsp_0827.
- ATP + Nicotinamide ribonucleotide <-> NAD + PPi in the cytosol. Atp:Nicotinamide-Nucleotide Adenylyltransferase, Nucleus (EC 2.7.7.1, 2.7.7.18), encoded by hpyi:K750_01750 or wsu:WS0670.
- H2O + Nicotinamide ribonucleotide <-> NH3 + Nicotinate ribonucleotide in the cytosol. Nicotinamide-D-ribonucleotide amidohydrolase (EC 3.5.1.42), encoded by hpyi:K750_06560.
- H2O + Nicotinate ribonucleotide -> Nicotinate D-ribonucleoside + Phosphate in the cytosol. Nicotinate D-ribonucleotide phosphohydrolase (EC 3.1.3.5), encoded by hpyi:K750_04295 or tnr:Thena_1171.
- ATP + Nicotinate ribonucleotide -> PPi + Deamido-NAD in the cytosol. Atp:Nicotinamide-Nucleotide Adenylyltransferase, Nucleus (EC 2.7.7.1, 2.7.7.18), encoded by hpyi:K750_01750 or wsu:WS0670.
- Deamido-NAD + ATP + NH3 -> NAD + PPi + AMP + 2 H+ in the cytosol. Nad(+) Synthetase (EC 6.3.1.5, 6.3.5.1), encoded by hpyi:K750_03235.
- Iminoaspartate + Glycerone-phosphate -> 2 H2O + Phosphate + H+ + Quinolinate in the cytosol. Quinolinate Synthase (EC 2.5.1.72), encoded by hpyi:K750_01630 or saga:M5M_19155.
- ATP + NAD <-> NADP + ADP + H+ in the cytosol. Rxnbwi-19.X (EC 2.7.1.23), encoded by hpyi:K750_00510.

Subsystem: Nicotinate and nicotinamide metabolism